Pathway: Bacterial chemotaxis - Bacillus anthracis Sterne
KEGG pathway bat02030
Organism: Bacillus anthracis Sterne (Prokaryotes > Bacteria > Bacilli > Bacillus)
Derived from the reference map by orthology, which does not show that the pathway is active here.
Class: Cellular Processes > Cell motility

Interactions and regulation (reference wiring, genes placed by orthology):
Key: -> activation, -| inhibition, => induced expression, =| repressed expression, --- binding, -+- dissociation, ..> indirect effect, -/- lost interaction, ... state change.
BAS0932 [cheA] -> BAS1541 [cheY] (phosphorylation)
BAS1541 [cheY] ..> the complex of BAS1544 [fliN]/BAS1587 [fliN]/BAS1584 [fliN] + BAS1561 [fliG]
the complex of BAS1544 [fliN]/BAS1587 [fliN]/BAS1584 [fliN] + BAS1561 [fliG] ..> the complex of BAS1539 [motA]/BAS4409 [motA] + BAS1540 [motB]
BAS0931 [cheR]/BAS1547 [cheR] -> BAS0356 [mcp] group (BAS0356 [mcp], BAS1046 [mcp], BAS0355 [mcp], BAS3056 [mcp], BAS4882 [mcp], BAS1867 [mcp], BAS0544 [mcp], BAS0650 [mcp], BAS4905 [mcp], BAS4939 [mcp], BAS0365 [mcp], BAS0526 [mcp]) (methylation, inhibition)
BAS0356 [mcp] group -> BAS0932 [cheA]
BAS1544 [fliN]/BAS1587 [fliN]/BAS1584 [fliN] -| BAS1541 [cheY] (dephosphorylation)
D-Ribose -> BAS0636 [rbsB]

Genes:
BAS0356: methyl-accepting chemotaxis protein [K03406]
BAS1046: methyl-accepting chemotaxis protein [K03406]
BAS0355: methyl-accepting chemotaxis protein [K03406]
BAS3056: methyl-accepting chemotaxis protein [K03406]
BAS4882: methyl-accepting chemotaxis protein [K03406]
BAS1867: methyl-accepting chemotaxis protein [K03406]
BAS0544: methyl-accepting chemotaxis protein [K03406]
BAS0650: methyl-accepting chemotaxis protein [K03406]
BAS4905: methyl-accepting chemotaxis protein [K03406]
BAS4939: methyl-accepting chemotaxis protein [K03406]
BAS0365: methyl-accepting chemotaxis protein [K03406]
BAS0526: methyl-accepting chemotaxis protein [K03406]
BAS0636: ribose ABC transporter, ribose-binding protein [K10439]
BAS0932: sensor histidine kinase/response regulator [K03407; EC 2.7.13.3]
BAS1541: chemotaxis response regulator [K03413]
BAS0931: methyltransferase, CheR family [K00575; EC 2.1.1.80]
BAS1547: chemotaxis protein methyltransferase CheR [K00575; EC 2.1.1.80]
BAS1561: flagellar motor switch protein FliG [K02410]
BAS1544: flagellar motor switch protein, putative [K02417]
BAS1587: flagellar motor switch protein FliN, putative [K02417]
BAS1584: conserved hypothetical protein (flagellar motor switch protein, fragment) [K02417]
BAS1539: chemotaxis protein MotA, putative [K02556]
BAS4409: chemotaxis protein MotA [K02556]
BAS1540: chemotaxis protein MotB, putative [K02557]
